A KEGG organism pathway
Organism: Aeromonas hydrophila ML09-119 (Prokaryotes > Bacteria > other Gammaproteobacteria > Aeromonas)
Derived from the reference map by orthology, which does not show that the pathway is active here.

Reaction sequence 1
Step 1: L-Glutamate => L-Glutamyl 5-phosphate. ATP + L-Glutamate <=> ADP + L-Glutamyl 5-phosphate (R00239, EC 2.7.2.11). Catalysed by glutamate 5-kinase: AHML_18250.
Step 2: L-Glutamyl 5-phosphate => L-Glutamate 5-semialdehyde. L-Glutamate 5-semialdehyde + Orthophosphate + NADP+ <=> L-Glutamyl 5-phosphate + NADPH + H+ (R03313, EC 1.2.1.41). Catalysed by glutamate-5-semialdehyde dehydrogenase: proA (AHML_18245).
Step 3: L-Glutamate 5-semialdehyde <=> (S)-1-Pyrroline-5-carboxylate. L-Glutamate 5-semialdehyde <=> (S)-1-Pyrroline-5-carboxylate + H2O (R03314). Non-enzymatic.
Step 4: (S)-1-Pyrroline-5-carboxylate <=> L-Proline. L-Proline + NADP+ <=> (S)-1-Pyrroline-5-carboxylate + NADPH + H+ (R01251, EC 1.5.1.2). Catalysed by pyrroline-5-carboxylate reductase: AHML_19285.

Reaction sequence 2
Step 1: L-Proline => (S)-1-Pyrroline-5-carboxylate. L-Proline + Quinone <=> (S)-1-Pyrroline-5-carboxylate + Hydroquinone (R01253, EC 1.5.5.2). Catalysed by RHH-type transcriptional regulator, proline utilization regulon repressor / proline dehydrogenase / delta 1-pyrroline-5-carboxylate dehydrogenase: AHML_03960.
Step 2: (S)-1-Pyrroline-5-carboxylate <=> L-Glutamate 5-semialdehyde. L-Glutamate 5-semialdehyde <=> (S)-1-Pyrroline-5-carboxylate + H2O (R03314). Non-enzymatic.
Step 3: L-Glutamate 5-semialdehyde => L-Glutamate. L-Glutamate 5-semialdehyde + NADP+ + H2O <=> L-Glutamate + NADPH + H+ (R13148, EC 1.2.1.88). Catalysed by RHH-type transcriptional regulator, proline utilization regulon repressor / proline dehydrogenase / delta 1-pyrroline-5-carboxylate dehydrogenase: AHML_03960.

Reaction sequence 3 (genes listed for only part of it)
Step 1: L-Arginine => N2-Succinyl-L-arginine. Succinyl-CoA + L-Arginine <=> CoA + N2-Succinyl-L-arginine (R00832, EC 2.3.1.109). Catalysed by arginine N-succinyltransferase: AHML_17045.
Step 2: N2-Succinyl-L-arginine => N2-Succinyl-L-ornithine. N2-Succinyl-L-arginine + 2 H2O <=> N2-Succinyl-L-ornithine + CO2 + 2 Ammonia (R04189, EC 3.5.3.23). Catalysed by succinylarginine dihydrolase: AHML_16715.
Step 3: N2-Succinyl-L-ornithine => N-Succinyl-L-glutamate 5-semialdehyde. Reaction R04217. No gene is listed for this step.
Step 4: N-Succinyl-L-glutamate 5-semialdehyde => N-Succinyl-L-glutamate. N-Succinyl-L-glutamate 5-semialdehyde + NAD+ + H2O <=> N-Succinyl-L-glutamate + NADH + H+ (R05049, EC 1.2.1.71). Catalysed by succinylglutamic semialdehyde dehydrogenase: AHML_17040.
Step 5: N-Succinyl-L-glutamate => L-Glutamate. N-Succinyl-L-glutamate + H2O <=> L-Glutamate + Succinate (R00411, EC 3.5.1.96). Catalysed by succinylglutamate desuccinylase: AHML_15435.

Reaction sequence 4 (genes listed for only part of it)
Step 1: L-Arginine => Agmatine. L-Arginine <=> Agmatine + CO2 (R00566, EC 4.1.1.19). Catalysed by arginine decarboxylase: AHML_08885.
Step 2: Agmatine => Putrescine. Reaction R01157. No gene is listed for this step.
Step 3: New starting compound: S-Adenosyl-L-methionine => S-Adenosylmethioninamine. Reaction R00178. No gene is listed for this step.
Step 4: S-Adenosylmethioninamine + Putrescine => Spermidine. S-Adenosylmethioninamine + Putrescine <=> 5'-Methylthioadenosine + Spermidine (R01920, EC 2.5.1.16). Catalysed by spermidine synthase: AHML_01385.

Further reactions
  gamma-L-Glutamylputrescine => gamma-Glutamyl-gamma-aminobutyraldehyde. gamma-L-Glutamylputrescine + H2O + Oxygen <=> gamma-Glutamyl-gamma-aminobutyraldehyde + Ammonia + Hydrogen peroxide (R07415, EC 1.4.3.-). Catalysed by gamma-glutamylputrescine oxidase: AHML_16175, AHML_03995.
  (S)-1-Pyrroline-5-carboxylate <=> L-Proline. L-Proline + NAD+ <=> (S)-1-Pyrroline-5-carboxylate + NADH + H+ (R01248, EC 1.5.1.2). Catalysed by pyrroline-5-carboxylate reductase: AHML_19285.
  L-Ornithine => Putrescine. L-Ornithine <=> Putrescine + CO2 (R00670, EC 4.1.1.17). Catalysed by ornithine decarboxylase: AHML_06700.
  4-Guanidinobutanamide => 4-Guanidinobutanoate. 4-Guanidinobutanamide + H2O <=> 4-Guanidinobutanoate + Ammonia (R03180, EC 3.5.1.4). Catalysed by amidase: AHML_03790.
  4-Guanidinobutanal => 4-Guanidinobutanoate. 4-Guanidinobutanal + NAD+ + H2O <=> 4-Guanidinobutanoate + NADH + H+ (R03177, EC 1.2.1.54). Catalysed by 4-guanidinobutyraldehyde dehydrogenase / NAD-dependent aldehyde dehydrogenase: AHML_01190.
  Agmatine => N-Carbamoylputrescine. Agmatine + H2O <=> N-Carbamoylputrescine + Ammonia (R01416, EC 3.5.3.12). Catalysed by agmatine deiminase: AHML_03785, AHML_21155.
  4-Aminobutyraldehyde => 4-Aminobutanoate. 4-Aminobutyraldehyde + NAD+ + H2O <=> 4-Aminobutanoate + NADH + H+ (R02549, EC 1.2.1.19, 1.2.1.-). Catalysed by aminobutyraldehyde dehydrogenase: AHML_20245; 4-guanidinobutyraldehyde dehydrogenase / NAD-dependent aldehyde dehydrogenase: AHML_01190.
  Putrescine => N-Acetylputrescine. Acetyl-CoA + Putrescine <=> CoA + N-Acetylputrescine (R01154, EC 2.3.1.57). Catalysed by diamine N-acetyltransferase: AHML_14420.
  Putrescine => 4-Aminobutyraldehyde. Putrescine + Pyruvate <=> 4-Aminobutyraldehyde + L-Alanine (R08714, EC 2.6.1.113). Catalysed by putrescine---pyruvate transaminase: AHML_21795.
  Spermidine => 4-Aminobutyraldehyde. Spermidine + Oxygen + H2O <=> 1,3-Diaminopropane + 4-Aminobutyraldehyde + Hydrogen peroxide (R01914, EC 1.5.99.6). Catalysed by spermidine dehydrogenase: AHML_15920.
  Spermidine => 4-Aminobutyraldehyde. Spermidine + Acceptor + H2O <=> 1,3-Diaminopropane + 4-Aminobutyraldehyde + Reduced acceptor (R01915, EC 1.5.99.6). Catalysed by spermidine dehydrogenase: AHML_15920.
  Creatinine => N-Methylhydantoin. Creatinine + H2O <=> N-Methylhydantoin + Ammonia (R02922, EC 3.5.4.21). Catalysed by cytosine/creatinine deaminase: AHML_00435.
  L-Glutamate 5-semialdehyde => L-Glutamate. L-Glutamate 5-semialdehyde + NAD+ + H2O <=> L-Glutamate + NADH + H+ (R00245, EC 1.2.1.88). Catalysed by RHH-type transcriptional regulator, proline utilization regulon repressor / proline dehydrogenase / delta 1-pyrroline-5-carboxylate dehydrogenase: AHML_03960.
  (S)-1-Pyrroline-5-carboxylate => L-Glutamate. (S)-1-Pyrroline-5-carboxylate + NAD+ + 2 H2O <=> L-Glutamate + NADH + H+ (R00707, EC 1.2.1.88). Catalysed by RHH-type transcriptional regulator, proline utilization regulon repressor / proline dehydrogenase / delta 1-pyrroline-5-carboxylate dehydrogenase: AHML_03960.
  L-1-Pyrroline-3-hydroxy-5-carboxylate => Hydroxyproline. Hydroxyproline + NAD+ <=> L-1-Pyrroline-3-hydroxy-5-carboxylate + NADH + H+ (R03291, EC 1.5.1.2). Catalysed by pyrroline-5-carboxylate reductase: AHML_19285.
  L-1-Pyrroline-3-hydroxy-5-carboxylate => Hydroxyproline. Hydroxyproline + NADP+ <=> L-1-Pyrroline-3-hydroxy-5-carboxylate + NADPH + H+ (R03293, EC 1.5.1.2). Catalysed by pyrroline-5-carboxylate reductase: AHML_19285.
  L-4-Hydroxyglutamate semialdehyde => L-erythro-4-Hydroxyglutamate. L-erythro-4-Hydroxyglutamate + NADH + H+ <=> L-4-Hydroxyglutamate semialdehyde + NAD+ + H2O (R05051, EC 1.2.1.88). Catalysed by RHH-type transcriptional regulator, proline utilization regulon repressor / proline dehydrogenase / delta 1-pyrroline-5-carboxylate dehydrogenase: AHML_03960.
  L-erythro-4-Hydroxyglutamate => (4R)-4-Hydroxy-2-oxoglutarate. L-erythro-4-Hydroxyglutamate + 2-Oxoglutarate <=> (4R)-4-Hydroxy-2-oxoglutarate + L-Glutamate (R05052, EC 2.6.1.1). Catalysed by aspartate aminotransferase: AHML_15015.
  L-1-Pyrroline-3-hydroxy-5-carboxylate => L-erythro-4-Hydroxyglutamate. L-1-Pyrroline-3-hydroxy-5-carboxylate + NAD+ + 2 H2O <=> L-erythro-4-Hydroxyglutamate + NADH + H+ (R04444, EC 1.2.1.88). Catalysed by RHH-type transcriptional regulator, proline utilization regulon repressor / proline dehydrogenase / delta 1-pyrroline-5-carboxylate dehydrogenase: AHML_03960.
  L-1-Pyrroline-3-hydroxy-5-carboxylate => L-erythro-4-Hydroxyglutamate. L-1-Pyrroline-3-hydroxy-5-carboxylate + NADP+ + 2 H2O <=> L-erythro-4-Hydroxyglutamate + NADPH + H+ (R04445, EC 1.2.1.88). Catalysed by RHH-type transcriptional regulator, proline utilization regulon repressor / proline dehydrogenase / delta 1-pyrroline-5-carboxylate dehydrogenase: AHML_03960.

Compounds on the reference map, across all species
Peptide; S-Adenosyl-L-methionine; Pyruvate; L-Glutamate; Glyoxylate; L-Arginine; L-Ornithine; Urea; Putrescine; L-Proline; Agmatine; Sarcosine; p-Coumaroyl-CoA; Creatine; Spermidine; 4-Aminobutanoate; Feruloyl-CoA; 5-Aminopentanoate; N-Carbamoylputrescine; L-Aspartate 4-semialdehyde; Nitric oxide; 4-Aminobutyraldehyde; Guanidinoacetate; Spermine; D-Proline; Creatinine; Homocarnosine; 1,3-Diaminopropane; 4-Guanidinobutanoate; N-Carbamoylsarcosine; 5-Amino-2-oxopentanoic acid; S-Adenosylmethioninamine; Hydroxyproline; L-Glutamate 5-semialdehyde; N-Acetyl-L-glutamate 5-semialdehyde; Nopaline; Phosphocreatine; N-Methylhydantoin; 4-Guanidinobutanal; N-Acetylputrescine; 4-Acetamidobutanoate; 4-Guanidinobutanamide; Phosphoguanidinoacetate; L-Glutamyl 5-phosphate; N2-Succinyl-L-arginine; Norspermidine; N2-Succinyl-L-ornithine; 1-Pyrroline-2-carboxylate; 5-Guanidino-2-oxopentanoate; (S)-1-Pyrroline-5-carboxylate; Octopine; L-1-Pyrroline-3-hydroxy-5-carboxylate; trans-3-Hydroxy-L-proline; N-Succinyl-L-glutamate; N-Succinyl-L-glutamate 5-semialdehyde; N(omega)-Hydroxyarginine; N4-Acetylaminobutanal; L-4-Hydroxyglutamate semialdehyde; L-Arginine phosphate; (4R)-4-Hydroxy-2-oxoglutarate; L-erythro-4-Hydroxyglutamate; Feruloylputrescine; gamma-L-Glutamylputrescine; gamma-Glutamyl-gamma-aminobutyraldehyde; 4-(L-gamma-Glutamylamino)butanoate; Carboxyspermidine; Carboxynorspermidine; p-Coumaroylputrescine; cis-3-Hydroxy-L-proline

Name of this pathway: Arginine and proline metabolism - Aeromonas hydrophila ML09-119
KEGG pathway ahy00330
Class: Metabolism > Amino acid metabolism

Modules complete in this genome
  Proline biosynthesis, glutamate => proline (M00015)
  Proline degradation, proline => glutamate (M00970)

Related pathways
  Citrate cycle (TCA cycle); Arginine biosynthesis; Alanine, aspartate and glutamate metabolism; Glycine, serine and threonine metabolism; Cysteine and methionine metabolism; Lysine degradation; beta-Alanine metabolism; D-Amino acid metabolism; Glutathione metabolism; Glyoxylate and dicarboxylate metabolism; Butanoate metabolism; Pantothenate and CoA biosynthesis
